S5_minglc_871_04-11-2021 (andreas-wagner-uzh/community-assembly-2022): Reactions with no subsystem (part 2 of 3)
Organism: an organism or community that the file does not name
753 reactions.

- (R)-3-Hydroxydecanoyl-[acyl-carrier protein] -> H2O + tdec2eACP in the cytosol. ijo1366_ECOLI_198_3HAD100, no gene assigned.
- NADH + H+ + tdec2eACP -> NAD + Decanoyl-ACP in the cytosol. ijo1366_ECOLI_900_EAR100x, no gene assigned.
- H+ + Malonyl-acyl-carrierprotein- + Decanoyl-ACP -> CO2 + ACP + 3oddecACP in the cytosol. ijo1366_ECOLI_667_3OAS120, no gene assigned.
- NADPH + H+ + 3oddecACP <-> NADP + 3hddecACP in the cytosol. ijo1366_ECOLI_228_3OAR120, no gene assigned.
- 3hddecACP -> H2O + tddec2eACP in the cytosol. ijo1366_ECOLI_197_3HAD120, no gene assigned.
- NADPH + H+ + tddec2eACP -> NADP + ddcaACP in the cytosol. ijo1366_ECOLI_912_EAR120y, no gene assigned.
- 1-dodecanoyl-sn-glycerol 3-phosphate + ddcaACP -> ACP + 1,2-didodecanoyl-sn-glycerol 3-phosphate in the cytosol. ijo1366_ECOLI_55_AGPAT120, no gene assigned.
- Glycerol-3-phosphate + ddcaACP -> 1-dodecanoyl-sn-glycerol 3-phosphate + ACP in the cytosol. ijo1366_ECOLI_676_G3PAT120, no gene assigned.
- H+ + Malonyl-acyl-carrierprotein- + ddcaACP -> CO2 + ACP + 3omrsACP in the cytosol. ijo1366_ECOLI_677_3OAS140, no gene assigned.
- NADPH + H+ + 3omrsACP <-> NADP + 3hmrsACP in the cytosol. ijo1366_ECOLI_233_3OAR140, no gene assigned.
- 3hmrsACP -> H2O + tmrs2eACP in the cytosol. ijo1366_ECOLI_204_3HAD140, no gene assigned.
- NADPH + H+ + tmrs2eACP -> NADP + myrsACP in the cytosol. ijo1366_ECOLI_915_EAR140y, no gene assigned.
- Glycerol-3-phosphate + myrsACP -> 1-tetradecanoyl-sn-glycerol 3-phosphate + ACP in the cytosol. ijo1366_ECOLI_838_G3PAT140, no gene assigned.
- H2O + myrsACP -> H+ + ACP + ttdca in the cytosol. ijo1366_ECOLI_965_FA140ACPHi, no gene assigned.
- 2-Acyl-sn-glycero-3-phosphoglycerol (n-C14:0) + ATP + ttdca -> PPi + AMP + Phosphatidylglycerol (ditetradecanoyl, n-C14:0) in the cytosol. ijo1366_ECOLI_105_2AGPGAT140, no gene assigned.
- H+ + Malonyl-acyl-carrierprotein- + myrsACP -> CO2 + ACP + 3opalmACP in the cytosol. ijo1366_ECOLI_881_3OAS160, no gene assigned.
- NADPH + H+ + 3opalmACP <-> NADP + 3hpalmACP in the cytosol. ijo1366_ECOLI_238_3OAR160, no gene assigned.
- 3hpalmACP -> H2O + tpalm2eACP in the cytosol. ijo1366_ECOLI_213_3HAD160, no gene assigned.
- NADH + H+ + tpalm2eACP -> NAD + palmACP in the cytosol. ijo1366_ECOLI_905_EAR160x, no gene assigned.
- 1-hexadecanoyl-sn-glycerol 3-phosphate + palmACP -> ACP + 1,2-dihexadecanoyl-sn-glycerol 3-phosphate in the cytosol. ijo1366_ECOLI_57_AGPAT160, no gene assigned.
- CTP + H+ + 1,2-dihexadecanoyl-sn-glycerol 3-phosphate -> PPi + CDP-1,2-dihexadecanoylglycerol in the cytosol. ijo1366_ECOLI_644_DASYN160, no gene assigned.
- L-Serine + CDP-1,2-dihexadecanoylglycerol -> CMP + H+ + Phosphatidylserine (dihexadecanoyl, n-C16:0) in the cytosol. ijo1366_ECOLI_601_PSSA160, no gene assigned.
- H+ + Phosphatidylserine (dihexadecanoyl, n-C16:0) -> CO2 + Phosphatidylethanolamine (dihexadecanoyl, n-C16:0) in the cytosol. ijo1366_ECOLI_928_PSD160, no gene assigned.
- H2O + CDP-1,2-dihexadecanoylglycerol -> CMP + 2 H+ + 1,2-dihexadecanoyl-sn-glycerol 3-phosphate in the cytosol. ijo1366_ECOLI_600_CDAPPA160, no gene assigned.
- Phosphate + H+ + palmACP -> ACP + Hexadecanoyl-phosphate (n-C16:0) in the cytosol. Acyl-(acyl carrier protein):phosphate acyltransferase (C16:0), no gene assigned.
- Glycerol-3-phosphate + Hexadecanoyl-phosphate (n-C16:0) -> 1-hexadecanoyl-sn-glycerol 3-phosphate + Phosphate + H+ in the cytosol. Acyl-phosphate:glycerol-3-phosphate acyltransferase (C16:0), no gene assigned.
- Glycerol-3-phosphate + palmACP -> 1-hexadecanoyl-sn-glycerol 3-phosphate + ACP in the cytosol. ijo1366_ECOLI_842_G3PAT160, no gene assigned.
- 3hmrsACP + u3hga -> H+ + ACP + u23ga in the cytosol. ijo1366_ECOLI_205_U23GAAT, no gene assigned.
- u23ga + lipidX -> udp + H+ + lipidAds in the cytosol. ijo1366_ECOLI_1074_LPADSS, no gene assigned.
- ATP + lipidAds -> ADP + H+ + 2,3,2'3'-Tetrakis(beta-hydroxymyristoyl)-D-glucosaminyl-1,6-beta-D-glucosamine 1,4'-bisphosphate in the cytosol. ijo1366_ECOLI_537_TDSK, no gene assigned.
- ckdo + 2,3,2'3'-Tetrakis(beta-hydroxymyristoyl)-D-glucosaminyl-1,6-beta-D-glucosamine 1,4'-bisphosphate -> CMP + H+ + kdolipid4 in the cytosol. ijo1366_ECOLI_627_MOAT, no gene assigned.
- kdolipid4 + ckdo -> CMP + H+ + kdo2lipid4 in the cytosol. ijo1366_ECOLI_626_MOAT2, no gene assigned.
- H2O + u23ga -> 2 H+ + ump + lipidX in the cytosol. ijo1366_ECOLI_1029_USHD, no gene assigned.
- ATP + ump <-> ADP + udp in the cytosol. ijo1366_ECOLI_571_UMPK, no gene assigned.
- NADPH + H+ + tdec2eACP -> NADP + Decanoyl-ACP in the cytosol. ijo1366_ECOLI_913_EAR100y, no gene assigned.
- tdec2eACP <-> Cis-dec-3-enoyl-[acyl-carrier protein] (n-C10:1) in the cytosol. ijo1366_ECOLI_1151_T2DECAI, no gene assigned.
- H2O + u3aga -> Acetate + u3hga in the cytosol. ijo1366_ECOLI_1030_UHGADA, no gene assigned.
- ATP + Acetate <-> ADP + actp in the cytosol. ijo1366_ECOLI_286_ACKr, no gene assigned.
- H2O + n8aspmd <-> Acetate + Spermidine in the cytosol. N8-acetylspermidine amidohydrolase, no gene assigned.
- CTP + H+ + 1,2-dihexadec-9-enoyl-sn-glycerol 3-phosphate -> PPi + CDP-1,2-dihexadec-9-enoylglycerol in the cytosol. ijo1366_ECOLI_645_DASYN161, no gene assigned.
- Glycerol-3-phosphate + CDP-1,2-dihexadec-9-enoylglycerol -> CMP + H+ + Phosphatidylglycerophosphate (dihexadec-9-enoyl, n-C16:1) in the cytosol. ijo1366_ECOLI_596_PGSA161, no gene assigned.
- L-Serine + CDP-1,2-dihexadec-9-enoylglycerol -> CMP + H+ + Phosphatidylserine (dihexadec-9-enoyl, n-C16:1) in the cytosol. ijo1366_ECOLI_598_PSSA161, no gene assigned.
- H+ + Phosphatidylserine (dihexadec-9-enoyl, n-C16:1) -> CO2 + Phosphatidylethanolamine (dihexadec-9enoyl, n-C16:1) in the cytosol. ijo1366_ECOLI_929_PSD161, no gene assigned.
- Phosphate + H+ + Cis-hexadec-9-enoyl-[acyl-carrier protein] (n-C16:1) -> ACP + Hexadecanoyl-phosphate (n-C16:1) in the cytosol. Acyl-(acyl carrier protein):phosphate acyltransferase (C16:1), no gene assigned.
- Glycerol-3-phosphate + Cis-hexadec-9-enoyl-[acyl-carrier protein] (n-C16:1) -> 1-hexadec-9-enoyl-sn-glycerol 3-phosphate + ACP in the cytosol. ijo1366_ECOLI_836_G3PAT161, no gene assigned.
- NADPH + H+ + Trans-3-cis-7-myristoleoyl-[acyl-carrier protein] -> NADP + Cis-tetradec-7-enoyl-[acyl-carrier protein] (n-C14:1) in the cytosol. ijo1366_ECOLI_910_EAR141y, no gene assigned.
- H+ + Malonyl-acyl-carrierprotein- + Hexanoyl-ACP -> CO2 + ACP + 3-oxooctanoyl-acp in the cytosol. ijo1366_ECOLI_874_3OAS80, no gene assigned.
- NADPH + H+ + 3-oxooctanoyl-acp <-> NADP + 3hoctACP in the cytosol. ijo1366_ECOLI_235_3OAR80, no gene assigned.
- 3hoctACP -> H2O + toct2eACP in the cytosol. ijo1366_ECOLI_210_3HAD80, no gene assigned.
- NADPH + H+ + toct2eACP -> NADP + ocACP in the cytosol. ijo1366_ECOLI_916_EAR80y, no gene assigned.
- H+ + Malonyl-acyl-carrierprotein- + Butyryl-ACP -> CO2 + ACP + 3-Oxohexanoyl-[acp] in the cytosol. ijo1366_ECOLI_585_3OAS60, no gene assigned.
- NADPH + H+ + 3-Oxohexanoyl-[acp] <-> NADP + 3hhexACP in the cytosol. ijo1366_ECOLI_232_3OAR60, no gene assigned.
- 3hhexACP -> H2O + thex2eACP in the cytosol. ijo1366_ECOLI_203_3HAD60, no gene assigned.
- NADPH + H+ + thex2eACP -> NADP + Hexanoyl-ACP in the cytosol. ijo1366_ECOLI_914_EAR60y, no gene assigned.
- H+ + Malonyl-acyl-carrierprotein- + Glutaryl-[acyl-carrier protein] methyl ester -> CO2 + ACP + 3-Oxo-pimeloyl-[acyl-carrier protein] methyl ester in the cytosol. 3-Oxo-pimeloyl-[ACP] methyl ester synthase, no gene assigned.
- NADPH + H+ + 3-Oxo-pimeloyl-[acyl-carrier protein] methyl ester -> NADP + 3-Hydroxypimeloyl-[acyl-carrier protein] methyl ester in the cytosol. 3-Oxo-pimeloyl-[ACP] methyl ester reductase, no gene assigned.
- 3-Hydroxypimeloyl-[acyl-carrier protein] methyl ester -> H2O + Enoylpimeloyl-[acyl-carrier protein] methyl ester in the cytosol. 3-Oxo-pimeloyl-[ACP] methyl ester dehydratase, no gene assigned.
- NADPH + H+ + Enoylpimeloyl-[acyl-carrier protein] methyl ester -> NADP + Pimeloyl-[acyl-carrier protein] methyl ester in the cytosol. Enoylpimeloyl-[ACP] methyl ester reductase, no gene assigned.
- H2O + Pimeloyl-[acyl-carrier protein] methyl ester -> meoh + Pimeloyl-[acyl-carrier protein] in the cytosol. Pimeloyl-[ACP] methyl ester esterase, no gene assigned.
- L-Alanine + Pimeloyl-[acyl-carrier protein] -> CO2 + ACP + 8aonn in the cytosol. 8-amino-7-oxononanoate synthase, no gene assigned.
- S-Adenosyl-L-methionine + 8aonn <-> dann + amob in the cytosol. ijo1366_ECOLI_281_AMAOTr, no gene assigned.
- ATP + CO2 + dann -> ADP + Phosphate + 3 H+ + dtbt in the cytosol. ijo1366_ECOLI_453_DBTS, no gene assigned.
- S-Adenosyl-L-methionine + S + dtbt -> L-Methionine + H+ + btn + dad-5 in the cytosol. ECOLI_395_BTS4, no gene assigned.
- H2O + ATP + L-Methionine -> Phosphate + PPi + S-Adenosyl-L-methionine in the cytosol. ijo1366_ECOLI_526_METAT, no gene assigned.
- 2 S-Adenosyl-L-methionine + UroporphyrinogenIII -> 2 S-Adenosyl-homocysteine + H+ + dscl in the cytosol. ijo1366_ECOLI_11_UPP3MT, no gene assigned.
- S-Adenosyl-L-methionine + H+ + dms <-> S-Adenosyl-homocysteine + Trimethylsulfonium in the cytosol. S-Adenosyl-L-methionine:dimethyl-sulfide S-methyltransferase, no gene assigned.
- S-Adenosyl-L-methionine + L-Tryptophan <-> S-Adenosyl-homocysteine + Nmtrp in the cytosol. S-Adenosyl-L-methionine:L-tryptophan 2-C-methyltransferase, no gene assigned.
- H2O + O2 + Nmtrp -> H2O2 + Formaldehyde + L-Tryptophan in the cytosol. ijo1366_ECOLI_1111_MTRPOX, no gene assigned.
- H2O + NADP + L-Tryptophan <-> NADPH + NH3 + H+ + Indolepyruvate in the cytosol. L-Tryptophan:NADP+ oxidoreductase (deaminating), no gene assigned.
- NAD + dscl -> NADH + H+ + scl in the cytosol. ijo1366_ECOLI_710_SHCHD2, no gene assigned.
- Fe2+ + scl -> 3 H+ + Siroheme in the cytosol. ijo1366_ECOLI_755_SHCHF, no gene assigned.
- S-Adenosyl-L-methionine + 2-Octaprenyl-6-hydroxyphenol -> S-Adenosyl-homocysteine + H+ + 2-Octaprenyl-6-methoxyphenol in the cytosol. ijo1366_ECOLI_162_OHPHM, no gene assigned.
- 0.5 O2 + 2-Octaprenyl-6-methoxyphenol -> 2-Octaprenyl-6-methoxy-1,4-benzoquinol in the cytosol. ijo1366_ECOLI_167_OMPHHX, no gene assigned.
- S-Adenosyl-L-methionine + Malonyl-CoA -> S-Adenosyl-homocysteine + Malonyl-CoA methyl ester in the cytosol. Malonyl-CoA methyltransferase, no gene assigned.
- H+ + Malonyl-acyl-carrierprotein- + Malonyl-CoA methyl ester -> CoA + CO2 + 3-Oxo-glutaryl-[acyl-carrier protein] methyl ester in the cytosol. 3-Oxo-glutaryl-[ACP] methyl ester synthase, no gene assigned.
- NADPH + H+ + 3-Oxo-glutaryl-[acyl-carrier protein] methyl ester -> NADP + 3-Hydroxyglutaryl-[acyl-carrier protein] methyl ester in the cytosol. 3-Oxo-glutaryl-[ACP] methyl ester reductase, no gene assigned.
- 3-Hydroxyglutaryl-[acyl-carrier protein] methyl ester -> H2O + Enoylglutaryl-[acyl-carrier protein] methyl ester in the cytosol. 3-Oxo-glutaryl-[ACP] methyl ester dehydratase, no gene assigned.
- NADPH + H+ + Enoylglutaryl-[acyl-carrier protein] methyl ester -> NADP + Glutaryl-[acyl-carrier protein] methyl ester in the cytosol. Enoylglutaryl-[ACP] methyl ester reductase, no gene assigned.
- H2O2 + L-Methionine -> H2O + metsox-R-L in the cytosol. ECOLI_1041_METOX2s, no gene assigned.
- trdrd + metsox-R-L -> H2O + L-Methionine + trdox in the cytosol. ECOLI_1093_METSOXR2, no gene assigned.
- L-Methionine <-> met-D in the cytosol. L-Methionine racemase, no gene assigned.
- H2O2 + L-Methionine -> H2O + L-methionine-R-sulfoxide; C15998 in the cytosol. Methionine oxidation 2 (spontaneous), no gene assigned.
- ATP + CoA + btn <-> PPi + AMP + Biotinyl-CoA in the cytosol. Biotin:CoA ligase (AMP-forming), no gene assigned.
- H2O + dad-5 -> 5'-deoxyribose + Adenine in the cytosol. ijo1366_ECOLI_663_5DOAN, no gene assigned.
- H2O + H+ + Adenine -> HYXN + NH3 in the cytosol. ijo1366_ECOLI_339_ADD, no gene assigned.
- PRPP + HYXN -> PPi + imp in the cytosol. ijo1366_ECOLI_1054_HXPRT, no gene assigned.
- H2O + imp <-> fprica in the cytosol. ijo1366_ECOLI_946_IMPC, no gene assigned.
- 10-Formyltetrahydrofolate + aicar <-> Tetrahydrofolate + fprica in the cytosol. ijo1366_ECOLI_42_AICART, no gene assigned.
- ATP + for + Tetrahydrofolate -> ADP + Phosphate + 10-Formyltetrahydrofolate in the cytosol. Formate-tetrahydrofolate ligase, no gene assigned.
- H2O + methf <-> H+ + 10-Formyltetrahydrofolate in the cytosol. ijo1366_ECOLI_962_MTHFC, no gene assigned.
- L-Serine + Tetrahydrofolate <-> H2O + Glycine + 5-10-Methylenetetrahydrofolate in the cytosol. ijo1366_ECOLI_1146_GHMT2r, no gene assigned.
- ATP + Glycine + 5-Phosphoribosylamine <-> ADP + Phosphate + H+ + gar in the cytosol. ijo1366_ECOLI_506_PRAGSr, no gene assigned.
- D-Threonine <-> Glycine + Acetaldehyde in the cytosol. D-threonine acetaldehyde-lyase (glycine-forming), no gene assigned.
- NAD + CoA + Acetaldehyde <-> NADH + Acetyl-CoA + H+ in the cytosol. ijo1366_ECOLI_289_ACALD, no gene assigned.
- Acetyl-CoA + btcoa <-> CoA + 3ohcoa in the cytosol. Acetyl-CoA C-acyltransferase (butanoyl-CoA) (r), no gene assigned.
- Acetyl-CoA + gam1p -> CoA + H+ + acgam1p in the cytosol. ijo1366_ECOLI_296_G1PACT, no gene assigned.
- UTP + H+ + acgam1p -> PPi + uacgam in the cytosol. ijo1366_ECOLI_314_UAGDP, no gene assigned.
- uacgam + Phosphoenolpyruvate -> Phosphate + uaccg in the cytosol. ijo1366_ECOLI_1119_UAGCVT, no gene assigned.
- NADPH + H+ + uaccg -> NADP + uamr in the cytosol. ijo1366_ECOLI_920_UAPGR, no gene assigned.
- ATP + L-Alanine + uamr -> ADP + Phosphate + H+ + uama in the cytosol. ijo1366_ECOLI_382_UAMAS, no gene assigned.
- ATP + glu-D + uama -> ADP + Phosphate + H+ + uamag in the cytosol. ijo1366_ECOLI_500_UAMAGS, no gene assigned.
- ATP + 26dap-M + uamag -> ADP + Phosphate + H+ + ugmd in the cytosol. ijo1366_ECOLI_79_UAAGDS, no gene assigned.
- ATP + alaala + ugmd -> ADP + Phosphate + H+ + UDP-N-acetylmuramoyl-L-Ala-D-gamma-Glu-6-carboxy-L-Lys-(D-Ala)2 in the cytosol. ijo1366_ECOLI_386_UGMDDS, no gene assigned.
- Undecaprenylphosphate + UDP-N-acetylmuramoyl-L-Ala-D-gamma-Glu-6-carboxy-L-Lys-(D-Ala)2 -> ump + uagmda in the cytosol. ijo1366_ECOLI_1161_PAPPT3, no gene assigned.
- uacgam + uagmda -> udp + H+ + uaagmda in the cytosol. ijo1366_ECOLI_1156_UAGPT3, no gene assigned.
- Acetyl-CoA + hxa -> Acetate + hxcoa in the cytosol. ijo1366_ECOLI_303_HXCT, no gene assigned.
- Acetyl-CoA + hxcoa <-> CoA + 3oocoa in the cytosol. Acetyl-CoA C-acyltransferase (hexanoyl-CoA) (r), no gene assigned.
- Acetyl-CoA + D-Alanine <-> CoA + 2-Amino-4-oxopentanoate in the cytosol. 2-amino-4-ketopentanoate thiolase, no gene assigned.
- CoA + Pyruvate + 2 flxso <-> CO2 + Acetyl-CoA + H+ + 2 flxr in the cytosol. Pyruvate synthase, no gene assigned.
- Acetyl-CoA + dtdp4addg -> CoA + H+ + DTDP-4-acetamido-4,6-dideoxy-D-galactose in the cytosol. ijo1366_ECOLI_295_TDPADGAT, no gene assigned.
- H2O + Acetyl-CoA + 3mob -> CoA + H+ + 3c3hmp in the cytosol. ijo1366_ECOLI_219_IPPS, no gene assigned.
- H2O + 2ippm <-> 3c3hmp in the cytosol. ijo1366_ECOLI_150_IPPMIb, no gene assigned.
- Acetyl-CoA + H+ + Malonyl-acyl-carrierprotein- -> CoA + CO2 + actACP in the cytosol. ijo1366_ECOLI_301_KAS15, no gene assigned.
- NADPH + H+ + actACP <-> NADP + 3haACP in the cytosol. ijo1366_ECOLI_338_3OAR40, no gene assigned.
- 3haACP -> H2O + but2eACP in the cytosol. ijo1366_ECOLI_185_3HAD40, no gene assigned.
- NADPH + H+ + but2eACP -> NADP + Butyryl-ACP in the cytosol. ijo1366_ECOLI_584_EAR40y, no gene assigned.
- Acetyl-CoA + acnam <-> CoA + N-Acetyl-9-O-acetylneuraminate in the cytosol. Acetyl-CoA:N-acetylneuraminate 9-O-acetyltransferase, no gene assigned.
- Acetyl-CoA + but -> Acetate + btcoa in the cytosol. ijo1366_ECOLI_294_BUTCT, no gene assigned.
- Acetyl-CoA + occoa <-> CoA + 3odcoa in the cytosol. Acetyl-CoA C-acyltransferase (octanoyl-CoA) (r), no gene assigned.
- NADH + H+ + 3odcoa <-> NAD + 3hdcoa in the cytosol. 3-hydroxyacyl-CoA dehydrogenase (3-oxodecanoyl-CoA), no gene assigned.
- 3hdcoa <-> H2O + (2E)-Decenoyl-CoA in the cytosol. ijo1366_ECOLI_194_ECOAH4, no gene assigned.
- GTP + 2 H+ + 2 flxr -> H2O + dGTP + 2 flxso in the cytosol. Ribonucleoside-triphosphate reductase (GTP) (flavodoxin), no gene assigned.
- H2O + dGTP -> PPi + H+ + dgmp in the cytosol. ijo1366_ECOLI_684_NTPP1, no gene assigned.
- NADPH + 2 flxso -> NADP + H+ + 2 flxr in the cytosol. Flavodoxin reductase (NADPH), no gene assigned.
- CTP + flxr -> H2O + dCTP + flxso in the cytosol. ECOLI_640_RNTR3c, no gene assigned.
- ATP + dcdp <-> ADP + dCTP in the cytosol. ijo1366_ECOLI_467_NDPK7, no gene assigned.
- NADPH + H+ + flxso -> NADP + flxr in the cytosol. ECOLI_758_FLDR, no gene assigned.
- ATP + flxr -> H2O + dATP + flxso in the cytosol. ECOLI_485_RNTR1c, no gene assigned.
- dATP + sbt-D <-> dadp + sbt6p in the cytosol. dATP:D-hexose 6-phosphotransferase, no gene assigned.
- 5-10-Methylenetetrahydrofolate + dump -> dtmp + dhf in the cytosol. ijo1366_ECOLI_721_TMDS, no gene assigned.
- ATP + dtmp <-> ADP + dTDP in the cytosol. ijo1366_ECOLI_476_DTMPK, no gene assigned.
- ATP + dTDP <-> ADP + TTP in the cytosol. ijo1366_ECOLI_475_NDPK4, no gene assigned.
- ADP + thymd <-> AMP + dtmp in the cytosol. ADP:thymidine 5'-phosphotransferase, no gene assigned.
- H2O + 3mob + 5-10-Methylenetetrahydrofolate -> Tetrahydrofolate + 2dhp in the cytosol. ijo1366_ECOLI_221_MOHMT, no gene assigned.
- NADPH + H+ + 2dhp -> NADP + pant-R in the cytosol. ijo1366_ECOLI_136_DPR, no gene assigned.
- ATP + ala-B + pant-R -> PPi + AMP + H+ + pnto-R in the cytosol. ijo1366_ECOLI_378_PANTS, no gene assigned.
- ATP + pnto-R -> ADP + H+ + 4-phosphopantothenate in the cytosol. ijo1366_ECOLI_545_PNTK, no gene assigned.
- NADH + 2 H+ + 5-10-Methylenetetrahydrofolate -> NAD + 5mthf in the cytosol. ijo1366_ECOLI_32_MTHFR2, no gene assigned.
- NADP + 5-10-Methylenetetrahydrofolate <-> NADPH + methf in the cytosol. ijo1366_ECOLI_1096_MTHFD, no gene assigned.
- H2O + methf -> H+ + 5-Formyltetrahydrofolate in the cytosol. ijo1366_R02300, no gene assigned.
- H+ + 5-Formyltetrahydrofolate -> H2O + methf in the cytosol. Aminomethyltransferase, no gene assigned.
- H2O + NAD + imp -> NADH + H+ + xmp in the cytosol. ijo1366_ECOLI_945_IMPD, no gene assigned.
- H2O + ATP + L-Glutamine + xmp -> PPi + AMP + L-Glutamate + 2 H+ + GMP in the cytosol. ijo1366_ECOLI_498_GMPS2, no gene assigned.
- 2-Oxoglutarate + L-Phenylalanine <-> L-Glutamate + phpyr in the cytosol. ijo1366_ECOLI_372_PHETA1, no gene assigned.
- ATP + L-Glutamate + dhpt -> ADP + Phosphate + H+ + dhf in the cytosol. ijo1366_ECOLI_471_DHFS, no gene assigned.
- ATP + L-Glutamate + NH3 -> ADP + Phosphate + L-Glutamine + H+ in the cytosol. ijo1366_ECOLI_502_GLNS, no gene assigned.
- H2O + 2 ATP + L-Glutamine + hco3 -> 2 ADP + Phosphate + L-Glutamate + 2 H+ + cbp in the cytosol. ijo1366_ECOLI_15_CBPS, no gene assigned.
- L-Glutamate + imacp -> 2-Oxoglutarate + hisp in the cytosol. ijo1366_ECOLI_823_HSTPT, no gene assigned.
- NADP + CoA + 2-Oxoglutarate <-> NADPH + CO2 + H+ + Succinyl-CoA in the cytosol. 2-Oxoglutarate:NADP+ 2-oxidoreductase (CoA-succinylating), no gene assigned.
- Succinyl-CoA + Citramalate <-> Succinate + Citramalyl-CoA in the cytosol. Succinyl-CoA:citramalate CoA-transferase, no gene assigned.
- Succinate + Q -> fum + QH2 in the cytosol. ijo1366_ECOLI_1130_SUCDi, no gene assigned.
- 25aics <-> fum + aicar in the cytosol. ijo1366_ECOLI_73_ADSL2r, no gene assigned.
- 3 fum + pppg9 -> 3 Succinate + ppp9 in the cytosol. ijo1366_ECOLI_38_PPPGO3, no gene assigned.
- Fe2+ + ppp9 -> Heme + 2 H+ in the cytosol. ijo1366_ECOLI_754_FCLT, no gene assigned.
- H2O + Heme + Farnesyldiphosphate -> PPi + Heme O C49H56FeN4O5 in the cytosol. ijo1366_ECOLI_769_HEMEOS, no gene assigned.
- argsuc <-> L-Arginine + fum in the cytosol. ijo1366_ECOLI_426_ARGSL, no gene assigned.
- L-Arginine + H+ -> CO2 + agm in the cytosol. ijo1366_ECOLI_424_ARGDC, no gene assigned.
- H2O + agm -> urea + Putrescine in the cytosol. ijo1366_ECOLI_359_AGMT, no gene assigned.
- 2-Demethylmenaquinol 8 + fum -> Succinate + 2dmmq8 in the cytosol. ijo1366_ECOLI_143_FRD3, no gene assigned.
- Glycerol-3-phosphate + 2dmmq8 -> 2-Demethylmenaquinol 8 + Glycerone-phosphate in the cytosol. ijo1366_ECOLI_137_G3PD7, no gene assigned.
- Glycerone-phosphate + iasp -> 2 H2O + Phosphate + quln in the cytosol. ijo1366_ECOLI_688_QULNS, no gene assigned.
- 2 H+ + PRPP + quln -> CO2 + PPi + Nicotinate ribonucleotide in the cytosol. ijo1366_ECOLI_33_NNDPR, no gene assigned.
- ATP + H+ + Nicotinate ribonucleotide <-> PPi + dnad in the cytosol. ijo1366_ECOLI_519_NNATr, no gene assigned.
- Glycerone-phosphate <-> DL-Glyceraldehyde 3-phosphate in the cytosol. ijo1366_ECOLI_689_TPI, no gene assigned.
- ribose-5-phosphate + D-Xylulose5-phosphate <-> C00281 + DL-Glyceraldehyde 3-phosphate in the cytosol. ECOLI_1132_TKT1, no gene assigned.
- C00281 + DL-Glyceraldehyde 3-phosphate <-> D-fructose-6-phosphate + D-Erythrose4-phosphate in the cytosol. ECOLI_778_TALA, no gene assigned.
- CTP + D-fructose-6-phosphate <-> cdp + D-fructose-1,6-bisphosphate in the cytosol. CTP:D-fructose-6-phosphate 1-phosphotransferase, no gene assigned.
- cdp + trdrd -> H2O + trdox + dcdp in the cytosol. ijo1366_ECOLI_592_RNDR3, no gene assigned.
- ATP + CMP <-> ADP + cdp in the cytosol. ijo1366_ECOLI_452_CYTK1, no gene assigned.
- H2O + D-fructose-1,6-bisphosphate -> Phosphate + D-fructose-6-phosphate in the cytosol. ijo1366_ECOLI_752_FBP, no gene assigned.
- L-Glutamine + D-fructose-6-phosphate -> L-Glutamate + gam6p in the cytosol. ijo1366_ECOLI_734_GF6PTA, no gene assigned.
- L-Glutamate + ohpb <-> 2-Oxoglutarate + 4-(Phosphonooxy)-threonine in the cytosol. ijo1366_ECOLI_824_OHPBAT, no gene assigned.
- NAD + 4-(Phosphonooxy)-threonine + dxyl5p -> 2 H2O + NADH + Phosphate + CO2 + H+ + pdx5p in the cytosol. ijo1366_ECOLI_725_PDX5PS, no gene assigned.
- NAD + pdx5p -> NADH + Pyridoxal phosphate + H+ in the cytosol. ijo1366_ECOLI_1101_PDX5PO2, no gene assigned.
- Pyridoxal phosphate + L-Alanine -> Pyruvate + pyam5p in the cytosol. ijo1366_ECOLI_384_ALATA_L2, no gene assigned.
- CoA + Pyruvate -> Acetyl-CoA + for in the cytosol. ijo1366_ECOLI_634_PFL, no gene assigned.
- Pyruvate + aspsa -> 2 H2O + H+ + 23dhdp in the cytosol. ijo1366_ECOLI_445_DHDPS, no gene assigned.
- NADPH + H+ + 23dhdp -> NADP + thdp in the cytosol. ijo1366_ECOLI_68_DHDPRy, no gene assigned.
- Pyruvate + 2-Hydroxyethyl-ThPP -> TPP + ALCTT in the cytosol. 2-Acetolactate pyruvate-lyase (carboxylating), no gene assigned.
- ALCTT <-> 2-Oxo-3-hydroxyisovalerate in the cytosol. 2-Acetolactate methylmutase, no gene assigned.
- H2O + O2 + pyam5p -> Pyridoxal phosphate + H2O2 + NH3 in the cytosol. ijo1366_ECOLI_978_PYAM5PO, no gene assigned.
- Pyridoxal phosphate + D-Alanine -> Pyruvate + pyam5p in the cytosol. ijo1366_ECOLI_380_ALATA_D2, no gene assigned.
- gam1p <-> gam6p in the cytosol. ijo1366_ECOLI_795_PGAMT, no gene assigned.
- ITP + gam <-> IDP + gam6p in the cytosol. ITP:D-hexose 6-phosphotransferase, no gene assigned.
- CoA + ITP + Itaconate <-> Phosphate + IDP + Itaconyl-CoA in the cytosol. Itaconate:CoA ligase (IDP-forming), no gene assigned.
- D-glucose-6-phosphate <-> D-fructose-6-phosphate in the cytosol. ijo1366_ECOLI_787_PGI, no gene assigned.
- H2O + Phosphoenolpyruvate + D-Erythrose4-phosphate -> Phosphate + 2dda7p in the cytosol. ijo1366_ECOLI_727_DDPA, no gene assigned.
- 2dda7p -> Phosphate + 3dhq in the cytosol. ijo1366_ECOLI_126_DHQS, no gene assigned.
- 3dhq -> H2O + 3dhsk in the cytosol. ijo1366_ECOLI_183_DHQTi, no gene assigned.
- NAD + quin <-> NADH + 2 H+ + 3dhq in the cytosol. Quinate dehydrogenase, no gene assigned.
- H2O + NAD + D-Erythrose4-phosphate <-> NADH + 2 H+ + 4per in the cytosol. ijo1366_ECOLI_726_E4PD, no gene assigned.
- NAD + 4per <-> NADH + H+ + ohpb in the cytosol. ijo1366_ECOLI_258_PERD, no gene assigned.
- H2O + hisp -> Phosphate + histd in the cytosol. ijo1366_ECOLI_937_HISTP, no gene assigned.
- H2O + 2 NAD + histd -> 2 NADH + 3 H+ + L-Histidine in the cytosol. ijo1366_ECOLI_938_HISTD, no gene assigned.
- L-Aspartate + cbp -> Phosphate + H+ + cbasp in the cytosol. ijo1366_ECOLI_437_ASPCT, no gene assigned.
- H2O + dhor-S <-> H+ + cbasp in the cytosol. ijo1366_ECOLI_694_DHORTS, no gene assigned.
- L-Glutamine + phpyr <-> L-Phenylalanine + 2-Oxoglutaramate in the cytosol. L-Glutamine:phenylpyruvate aminotransferase, no gene assigned.
- L-Glutamine + prlp -> L-Glutamate + H+ + eig3p + aicar in the cytosol. ijo1366_ECOLI_819_IG3PS, no gene assigned.
- eig3p -> H2O + imacp in the cytosol. ijo1366_ECOLI_729_IGPDH, no gene assigned.
- H2O + ATP + L-Glutamine + fgam -> ADP + Phosphate + L-Glutamate + H+ + fpram in the cytosol. ijo1366_ECOLI_484_PRFGS, no gene assigned.
- ATP + fpram -> ADP + Phosphate + 2 H+ + air in the cytosol. ijo1366_ECOLI_488_PRAIS, no gene assigned.
- ATP + hco3 + air -> 5-phosphoribosyl-5-carboxyaminoimidazole + ADP + Phosphate + H+ in the cytosol. ijo1366_ECOLI_363_AIRC2, no gene assigned.
- 5aizc <-> 5-phosphoribosyl-5-carboxyaminoimidazole in the cytosol. ijo1366_ECOLI_263_AIRC3, no gene assigned.
- H2O + NAD + air -> NADH + 2 for + 3 H+ + 4ampm in the cytosol. ijo1366_ECOLI_364_AMPMS2, no gene assigned.
- ATP + 4ampm -> ADP + 2mahmp in the cytosol. ijo1366_ECOLI_251_PMPK, no gene assigned.
- H+ + 4mpetz + 2mahmp -> PPi + thmmp in the cytosol. ijo1366_ECOLI_152_TMPPP, no gene assigned.
- ATP + thmmp -> ADP + TPP in the cytosol. ijo1366_ECOLI_564_TMPK, no gene assigned.
- H2O + ATP + L-Glutamine + UTP -> ADP + Phosphate + L-Glutamate + CTP + 2 H+ in the cytosol. ijo1366_ECOLI_497_CTPS2, no gene assigned.
- CTP + KDO -> PPi + ckdo in the cytosol. ijo1366_ECOLI_650_KDOCT2, no gene assigned.
- CTP + H+ + 2me4p -> PPi + 4c2me in the cytosol. ijo1366_ECOLI_156_MEPCT, no gene assigned.
- ATP + 4c2me -> 2-phospho-4-(cytidine 5'-diphospho)-2-C-methyl-D-erythritol + ADP + H+ in the cytosol. ijo1366_ECOLI_252_CDPMEK, no gene assigned.
- 2-phospho-4-(cytidine 5'-diphospho)-2-C-methyl-D-erythritol -> CMP + 2mecdp in the cytosol. ijo1366_ECOLI_171_MECDPS, no gene assigned.
- NADH + 2mecdp -> H2O + NAD + h2mb4p in the cytosol. ECOLI_157_MECDPDH2, no gene assigned.
- H2O + L-Glutamine + PRPP -> PPi + L-Glutamate + 5-Phosphoribosylamine in the cytosol. ijo1366_ECOLI_818_GLUPRT, no gene assigned.
- L-Glutamine + chor -> Pyruvate + L-Glutamate + H+ + anth in the cytosol. ijo1366_ECOLI_621_ANS, no gene assigned.
- anth + PRPP -> PPi + pran in the cytosol. ijo1366_ECOLI_414_ANPRT, no gene assigned.
- pran -> 2cpr5p in the cytosol. ijo1366_ECOLI_1125_PRAIi, no gene assigned.
- H+ + 2cpr5p -> H2O + CO2 + 3ig3p in the cytosol. ijo1366_ECOLI_125_IGPS, no gene assigned.
- anth <-> CO2 + Aniline in the cytosol. 2-Aminobenzoate carboxy-lyase, no gene assigned.
- 4abz <-> CO2 + Aniline in the cytosol. 4-Aminobenzoate carboxy-lyase, no gene assigned.
- L-Glutamine + chor -> L-Glutamate + 4adcho in the cytosol. ijo1366_ECOLI_620_ADCS, no gene assigned.
- H2O + GMP -> Phosphate + gsn in the cytosol. ijo1366_ECOLI_851_NTD9, no gene assigned.
- H2O + imp -> Phosphate + ins in the cytosol. ijo1366_ECOLI_944_NTD11, no gene assigned.
- Glycerol-3-phosphate + CDP-1,2-dioctadecanoylglycerol -> CMP + H+ + Phosphatidylglycerophosphate (dioctadecanoyl, n-C18:0) in the cytosol. ijo1366_ECOLI_605_PGSA180, no gene assigned.
- H2O + Phosphatidylglycerophosphate (dioctadecanoyl, n-C18:0) -> Phosphate + Phosphatidylglycerol (dioctadecanoyl, n-C18:0) in the cytosol. ijo1366_ECOLI_1000_PGPP180, no gene assigned.
- Glycerol-3-phosphate + CDP-1,2-ditetradecanoylglycerol -> CMP + H+ + Phosphatidylglycerophosphate (ditetradecanoyl, n-C14:0) in the cytosol. ijo1366_ECOLI_611_PGSA140, no gene assigned.
- D-Glucose + Glycerol-3-phosphate <-> D-glucose-6-phosphate + glyc in the cytosol. sn-Glycerol-3-phosphate:D-glucose 6-phosphotransferase, no gene assigned.
- Phosphate + tre6p <-> D-glucose-6-phosphate + beta-D-Glucose 1-phosphate in the cytosol. trehalose 6-phosphate:phosphate b-D-glucosyltransferase, no gene assigned.
- H2O + g3pc <-> glyc + Phosphocholine in the cytosol. sn-Glycero-3-phosphocholine cholinephosphohydrolase, no gene assigned.
- H2O + DL-Glyceryl 1-phosphate <-> Phosphate + glyc in the cytosol. glycerol-1-phosphate phosphohydrolase, no gene assigned.
- NADP + Glycerol-3-phosphate <-> NADPH + H+ + Glyceraldehyde3-phosphate in the cytosol. sn-glycerol-3-phosphate:NADP+ 1-oxidoreductase, no gene assigned.
- 2-Acyl-sn-glycero-3-phosphoglycerol (n-C16:0) + ATP + hdca -> PPi + AMP + Phosphatidylglycerol (dihexadecanoyl, n-C16:0) in the cytosol. ijo1366_ECOLI_111_2AGPGAT160, no gene assigned.
- NAD + altrn <-> NADH + H+ + tagur in the cytosol. ijo1366_ECOLI_394_TAGURr, no gene assigned.
- NADPH + FAD + H+ -> NADP + fadh2 in the cytosol. ijo1366_ECOLI_738_FADRx2, no gene assigned.
- ATP + skm -> ADP + H+ + skm5p in the cytosol. ijo1366_ECOLI_561_SHKK, no gene assigned.
- Phosphoenolpyruvate + skm5p <-> Phosphate + 3psme in the cytosol. ijo1366_ECOLI_1118_PSCVT, no gene assigned.
- 3psme -> Phosphate + chor in the cytosol. ijo1366_ECOLI_244_CHORS, no gene assigned.
- chor -> pphn in the cytosol. ijo1366_ECOLI_619_CHORM, no gene assigned.
- H+ + pphn -> H2O + CO2 + phpyr in the cytosol. ijo1366_ECOLI_924_PPNDH, no gene assigned.
- chor <-> ichor in the cytosol. ijo1366_ECOLI_622_ICHORS, no gene assigned.
- H2O + ichor -> Pyruvate + 23ddhb in the cytosol. ijo1366_ECOLI_943_ICHORT, no gene assigned.
- chor -> Pyruvate + 4hbz in the cytosol. ijo1366_ECOLI_617_CHRPL, no gene assigned.
- 4hbz + octdp -> PPi + 3ophb in the cytosol. ijo1366_ECOLI_255_HBZOPT, no gene assigned.
- H+ + 3ophb -> CO2 + 2-Octaprenylphenol in the cytosol. ijo1366_ECOLI_239_OPHBDC, no gene assigned.
- H+ + orot5p -> CO2 + ump in the cytosol. ijo1366_ECOLI_923_OMPDC, no gene assigned.
- dtdprmn + Kdo-phospho-heptosyl-phospho-heptosyl-heptosyl-kdo2-lipidA -> H+ + dTDP + Inner core oligosaccharide lipid A (E coli) in the cytosol. ijo1366_ECOLI_716_RHAT1, no gene assigned.
- NADP + 2 CoA <-> NADPH + H+ + CoA-disulfide in the cytosol. CoA:NADP+ oxidoreductase, no gene assigned.
- H2O + GTP + H+ -> xtp + NH3 in the cytosol. ijo1366_ECOLI_861_GTPHs, no gene assigned.
- H2O + xtp -> PPi + H+ + xmp in the cytosol. ijo1366_ECOLI_1039_NTPP11, no gene assigned.
- NADPH + 2 O2 + 2 no -> NADP + H+ + 2 no3 in the cytosol. ijo1366_ECOLI_1110_NODOy, no gene assigned.
- 3-(3-hydroxy-phenyl)propionate + NADH + O2 + H+ -> H2O + NAD + dhpppn in the cytosol. ijo1366_ECOLI_214_3HPPPNH, no gene assigned.
- H+ + orn -> CO2 + Putrescine in the cytosol. ijo1366_ECOLI_922_ORNDC, no gene assigned.
- glcr -> H2O + 5dh4dglc in the cytosol. ijo1366_ECOLI_815_GLCRD, no gene assigned.
- ATP + L-Aspartate + NH3 -> PPi + AMP + H+ + L-Asparagine in the cytosol. ijo1366_ECOLI_434_ASNS2, no gene assigned.
- ATP + fcl-L -> ADP + H+ + fc1p in the cytosol. ijo1366_ECOLI_483_FCLK, no gene assigned.
- NADP + 3beta-Hydroxy-4beta-methyl-5alpha-cholest-7-ene-4alpha-carboxylate <-> NADPH + CO2 + H+ + 4alpha-Methyl-5alpha-cholest-7-en-3-one in the cytosol. 3beta-hydroxy-4beta-methyl-5alpha-cholest-7-ene-4alpha-, no gene assigned.
- NAD + 3beta-Hydroxy-4beta-methyl-5alpha-cholest-7-ene-4alpha-carboxylate <-> NADH + CO2 + H+ + 4alpha-Methyl-5alpha-cholest-7-en-3-one in the cytosol. 3beta-hydroxy-4beta-methyl-5alpha-cholest-7-ene-4alpha-, no gene assigned.
- 2-Acyl-sn-glycero-3-phosphoethanolamine (n-C18:1) + H2O -> H+ + g3pe + Octadecenoate (n-C18:1) in the cytosol. ijo1366_ECOLI_100_LPLIPAL2E181, no gene assigned.
- 2-Acyl-sn-glycero-3-phosphoethanolamine (n-C18:1) + ATP + Octadecenoate (n-C18:1) -> PPi + AMP + Phosphatidylethanolamine (dioctadec-11-enoyl, n-C18:1) in the cytosol. ijo1366_ECOLI_99_2AGPEAT181, no gene assigned.
- H2O + Phosphatidylglycerophosphate (dioctadec-11-enoyl, n-C18:1) -> Phosphate + Phosphatidylglycerol (dioctadec-11-enoyl, n-C18:1) in the cytosol. ijo1366_ECOLI_1001_PGPP181, no gene assigned.
- H2O + FAD + Deoxycholate <-> Cholate + fadh2 in the cytosol. deoxycholate:FAD oxidoreductase (7alpha-dehydroxylating), no gene assigned.
- NADPH + H+ + Trans-octadec-2-enoyl-[acyl-carrier protein] -> NADP + Octadecanoyl-ACP (n-C18:0ACP) in the cytosol. ijo1366_ECOLI_917_EAR180y, no gene assigned.
- 1-octadecanoyl-sn-glycerol 3-phosphate + Octadecanoyl-ACP (n-C18:0ACP) -> ACP + 1,2-dioctadecanoyl-sn-glycerol 3-phosphate in the cytosol. ijo1366_ECOLI_59_AGPAT180, no gene assigned.